De Novo Triacylglycerol Biosynthesis TG(24:0/22:4(7Z,10Z,13Z,16Z)/22:5(7Z,10Z,13Z,16Z,19Z)) (SMP0020490, PW021365)

Organism: Homo sapiens
Category: Metabolic

Description:
A triglyceride (TG, triacylglycerol, TAG, or triacylglyceride) is an ester derived from glycerol and three fatty acids. Triglycerides are the main constituents of body fat in humans and other animals, as well as vegetable fat. They are also present in the blood to enable the bidirectional transference of adipose fat and blood glucose from the liver, and are a major component of human skin oils. (Wikipedia) De novo biosynthesis of triglycerides is also known as the phosphatidic acid pathway, and it is mainly associated with the liver and adipose tissue. All membrane-localized enzymes are coloured dark green in the image. First, dihydroxyacetone phosphate (or glycerone phosphate) from glycolysis is used by the cytosolic enzyme glycerol-3-phosphate dehydrogenase [NAD(+)] to synthesize sn-glycerol 3-phosphate. Second, the mitochondrial outer membrane enzyme glycerol-3-phosphate acyltransferase esterifies an acyl-group to the sn-1 position of sn-glycerol 3-phosphate to form 1-acyl-sn-glycerol 3-phosphate (lysophosphatidic acid or LPA). The next three steps are localized to the endoplasmic reticulum membrane. The enzyme 1-acyl-sn-glycerol-3-phosphate acyltransferase converts LPA into phosphatidic acid (1,2-diacyl-sn-glycerol 3-phosphate) by esterifying an acyl-group to the sn-2 position of the glycerol backbone. Next, magnesium-dependent phosphatidate phosphatase catalyzes the conversion of phosphatidic acid into diacylglycerol. Last, the enzyme diacylglycerol O-acyltransferase synthesizes triacylglycerol from diacylglycerol and a fatty acyl-CoA.

Reactions:
1. NADH + Dihydroxyacetone phosphate + Hydrogen Ion => NAD + Glycerol 3-phosphate; enzyme: Glycerol-3-phosphate dehydrogenase [NAD(+)], cytoplasmic (GPD1)
2. Tetracosanoyl-CoA + Glycerol 3-phosphate => Coenzyme A + LPA(24:0/0:0); enzyme: Glycerol-3-phosphate acyltransferase 1, mitochondrial (GPAM)
3. LPA(24:0/0:0) + Adrenoyl-CoA => Coenzyme A + PA(24:0/22:4(7Z,10Z,13Z,16Z)); enzyme: 1-acyl-sn-glycerol-3-phosphate acyltransferase alpha (AGPAT1)
4. Water + PA(24:0/22:4(7Z,10Z,13Z,16Z)) => DG(24:0/22:4(7Z,10Z,13Z,16Z)/0:0) + Phosphate; enzyme: Phosphatidate phosphatase LPIN1 (LPIN1)
5. Clupanodonoyl-CoA + DG(24:0/22:4(7Z,10Z,13Z,16Z)/0:0) => Coenzyme A + TG(24:0/22:4(7Z,10Z,13Z,16Z)/22:5(7Z,10Z,13Z,16Z,19Z)); enzyme: Diacylglycerol O-acyltransferase 1 (DGAT1)

Linked pathways:
Glycolysis via Dihydroxyacetone phosphate

Proteins:
Glycerol-3-phosphate acyltransferase 1, mitochondrial (GPAM, Q9HCL2); Glycerol-3-phosphate dehydrogenase [NAD(+)], cytoplasmic (GPD1, P21695); 1-acyl-sn-glycerol-3-phosphate acyltransferase alpha (AGPAT1, Q99943); Diacylglycerol O-acyltransferase 1 (DGAT1, O75907); Phosphatidate phosphatase LPIN1 (LPIN1, Q14693)

Metabolites:
Adrenoyl-CoA; Clupanodonoyl-CoA; Coenzyme A; DG(24:0/22:4(7Z,10Z,13Z,16Z)/0:0); Dihydroxyacetone phosphate; Glycerol 3-phosphate; Hydrogen Ion; LPA(24:0/0:0); NAD; NADH; PA(24:0/22:4(7Z,10Z,13Z,16Z)); Phosphate; TG(24:0/22:4(7Z,10Z,13Z,16Z)/22:5(7Z,10Z,13Z,16Z,19Z)); Tetracosanoyl-CoA; Water

References:
PMID 18238778, PMID 21873652, PMID 16214399, PMID 8944226, PMID 24549054, PMID 7772607, PMID 14702039, PMID 17974005